Drug metabolism in Enterococcus faecalis WH571
Subsystem of AGORA2 Enterococcus faecalis WH571, a genome-scale metabolic model of Enterococcus faecalis WH571, version 2.01. It holds 6 reactions and 7 genes.

reaction | equation | compartment | EC | gene rule | PMID
Alkaline Phosphatase (Fostamatinib) | O2 + R788 (Fostamatinib) → CO2 + H+ + phosphate + R406 | cytosol | - | 1158631.3.2847.peg | -
Chloramphenicol Microbiota nitroreduction | Chloramphenicol + H+ + NADPH ⇌ H2O + NADP+ + Nitrosochloramphenicol | cytosol | - | 1158631.3.398.peg | -
Clonazepam Microbiota nitroreduction | Clonazepam + 3 H+ + 3 NADPH ⇌ 7-Aminoclonazepam + 2 H2O + 3 NADP+ | cytosol | - | 1158631.3.398.peg | -
Cytidine Deaminase (Gemcitabine) | Gemcitabine + H2O + H+ → 2,2-Difluorodeoxyuridine + Ammonium | cytosol | - | 1158631.3.203.peg | -
Cytosine Deaminase (5-Fluorocytosine) | 5-Fluorocytosine + H2O + H+ → 5-Fluorouracil + Ammonium | cytosol | - | 1158631.3.374.peg or 1158631.3.386.peg or 1158631.3.986.peg or 1158631.3.987.peg | -
Nitrazepam Microbiota nitroreduction | 3 H+ + 3 NADPH + Nitrazepam, Benzalin, Neozepam ⇌ 7-Amino Nitrozepam + 2 H2O + 3 NADP+ | cytosol | - | 1158631.3.398.peg | -